One subsystem of KBase model GCF_000255115.2, a genome-scale metabolic model of Desulfosporosinus acidiphilus SJ4: 7 reactions and 8 genes.
The model file names no subsystems; reactions are grouped by the subsystem or pathway that their identifiers have in BiGG, VMH, KEGG or MetaCyc, so a group may be only a fragment of its pathway.

1. dTTP:alpha-D-glucose-1-phosphate thymidylyltransferase, EC 2.7.7.24
   Glucose-1-phosphate + TTP <-> PPi + dTDPglucose  (cytosol)
   Genes: DESACI_RS20415
   KEGG R02328

2. dTDPglucose 4,6-hydro-lyase, EC 4.2.1.46
   dTDPglucose -> H2O + dTDP-4-oxo-6-deoxy-D-glucose  (cytosol)
   Genes: DESACI_RS20410 and DESACI_RS03050
   KEGG R06513

3. dTDP-4-dehydro-6-deoxy-D-glucose 3,5-epimerase, EC 5.1.3.13
   dTDP-4-oxo-6-deoxy-D-glucose <-> dTDP-4-oxo-L-rhamnose  (cytosol)
   Genes: DESACI_RS20400
   KEGG R06514

4. dTDP-6-deoxy-L-mannose:NADP+ 4-oxidoreductase, EC 1.1.1.133
   NADP + dTDP-rhamnose <-> NADPH + H+ + dTDP-4-oxo-L-rhamnose  (cytosol)
   Genes: DESACI_RS20405
   KEGG R02777

5. 1D-myo-Inositol 3-phosphate phosphohydrolase, EC 3.1.3.25
   H2O + Inositol 3-phosphate -> Phosphate + L-Inositol  (cytosol)
   Genes: DESACI_RS09525
   KEGG R01187

6. myo-Inositol:NAD+ 2-oxidoreductase, EC 1.1.1.18
   NAD + L-Inositol <-> NADH + H+ + 2-Inosose  (cytosol)
   Genes: DESACI_RS21205
   KEGG R01183

7. ATP:D-glucose 6-phosphotransferase, EC 2.7.1.1, 2.7.1.2
   ATP + D-Glucose <-> ADP + H+ + D-glucose-6-phosphate  (cytosol)
   Genes: DESACI_RS05000
   KEGG R00299

Genes: DESACI_RS20400, DESACI_RS20410, DESACI_RS03050, DESACI_RS21205, DESACI_RS20415, DESACI_RS09525, DESACI_RS05000, DESACI_RS20405

Subsystem: Streptomycin biosynthesis